One subsystem of blankName (SysBioChalmers/Yarrowia_Multifactor), a genome-scale metabolic model of Yarrowia lipolytica CLIB122: 18 reactions and 11 genes.

- ATP + 2-deoxy-D-ribose + 0.192516 prot_Q6CEK6 → H+_p+1 + ADP + 2-deoxy-D-ribose 5-phosphate in the cytoplasm. deoxyribokinase, encoded by YALI0B14927g.
- D-glucose 6-phosphate + NADP(+) + 0.190435 prot_Q6C4Y7 → H+_p+1 + 6-O-phosphono-D-glucono-1,5-lactone + NADPH in the cytoplasm. glucose 6-phosphate dehydrogenase, encoded by YALI0E22649g.
- 6-O-phosphono-D-glucono-1,5-lactone + H2O + 0.527386 prot_Q6CBG4 → H+_p+1 + 6-phospho-D-gluconate in the cytoplasm. 6-phosphogluconolactonase, encoded by YALI0C19085g.
- 6-phospho-D-gluconate + NADP(+) + 0.203908 prot_Q6CEH4 → NADPH + CO2 + D-ribulose 5-phosphate in the cytoplasm. phosphogluconate dehydrogenase, encoded by YALI0B15598g.
- D-ribulose 5-phosphate + 0.000182379 prot_Q6CFH4 → ribose-5-phosphate in the cytoplasm. ribose-5-phosphate isomerase, encoded by YALI0B06941g.
- ribose-5-phosphate + D-xylulose 5-phosphate + 0.373467 prot_Q6C6T4 → glyceraldehyde 3-phosphate + sedoheptulose 7-phosphate in the cytoplasm. transketolase 1, encoded by YALI0E06479g.
- glyceraldehyde 3-phosphate + sedoheptulose 7-phosphate + 0.763226 prot_Q6C1K2 → D-erythrose 4-phosphate + D-fructose 6-phosphate in the cytoplasm. transaldolase, encoded by YALI0F15587g.
- D-erythrose 4-phosphate + D-fructose 6-phosphate + 0.433273 prot_Q6C1K2 → glyceraldehyde 3-phosphate + sedoheptulose 7-phosphate in the cytoplasm. transaldolase (reversible), encoded by YALI0F15587g.
- glyceraldehyde 3-phosphate + sedoheptulose 7-phosphate + 0.870483 prot_Q6C6T4 → ribose-5-phosphate + D-xylulose 5-phosphate in the cytoplasm. transketolase 1 (reversible), encoded by YALI0E06479g.
- ribose-5-phosphate + 0.463293 prot_Q6CFH4 → D-ribulose 5-phosphate in the cytoplasm. ribose-5-phosphate isomerase (reversible), encoded by YALI0B06941g.
- D-ribulose 5-phosphate + 0.00581261 prot_Q6CC71 → D-xylulose 5-phosphate in the cytoplasm. ribulose 5-phosphate 3-epimerase, encoded by YALI0C11880g.
- D-erythrose 4-phosphate + D-xylulose 5-phosphate + 1.44809 prot_Q6C6T4 → D-fructose 6-phosphate + glyceraldehyde 3-phosphate in the cytoplasm. transketolase 2, encoded by YALI0E06479g.
- D-fructose 6-phosphate + glyceraldehyde 3-phosphate + 0.870483 prot_Q6C6T4 → D-erythrose 4-phosphate + D-xylulose 5-phosphate in the cytoplasm. transketolase 2 (reversible), encoded by YALI0E06479g.
- D-xylulose 5-phosphate + 0.00581261 prot_Q6CC71 → D-ribulose 5-phosphate in the cytoplasm. ribulose 5-phosphate 3-epimerase (reversible), encoded by YALI0C11880g.
- ATP + sedoheptulose 7-phosphate + 0.0807291 prot_P59680 → H+_p+1 + ADP + sedoheptulose 1,7-bisphosphate in the cytoplasm. phosphofructokinase (s7p), encoded by YALI0D16357g.
- 6-O-phosphono-D-glucono-1,5-lactone + H2O + 0.467351 prot_Q6C682 → H+_p+1 + 6-phospho-D-gluconate in the cytoplasm. 6-phosphogluconolactonase, encoded by YALI0E11671g.
- ATP + D-ribose + 0.0382864 prot_Q6CEK6 → H+_p+1 + ADP + ribose-5-phosphate in the cytoplasm. ribokinase, encoded by YALI0B14927g.
- ATP + D-gluconate + 0.141738 prot_Q6CAJ1 → H+_p+1 + ADP + 6-phospho-D-gluconate in the cytoplasm. ATP:D-Gluconate 6-phosphotransferase, encoded by YALI0D02321g.

Genes: YALI0F15587g, YALI0E06479g, YALI0B14927g, YALI0E22649g, YALI0D16357g, YALI0B15598g, YALI0C19085g, YALI0E11671g, YALI0B06941g, YALI0C11880g, YALI0D02321g

Subsystem: Pentose phosphate pathway